# Terpenoid backbone biosynthesis - Methanobacterium sp. MB1
KEGG pathway meth00900
Organism: Methanobacterium sp. MB1 (Prokaryotes > Archaea > Methanobacteriota > Methanobacterium)
Derived from the reference map by orthology, which does not show that the pathway is active here.
Class: Metabolism > Metabolism of terpenoids and polyketides

C5 isoprenoid biosynthesis, mevalonate pathway, archaea (module M00849, complete in this genome):
Step 1: Acetyl-CoA <=> Acetoacetyl-CoA. 2 Acetyl-CoA <=> CoA + Acetoacetyl-CoA (R00238, EC 2.3.1.9). Catalysed by acetyl-CoA C-acetyltransferase: MBMB1_0743.
Step 2: Acetoacetyl-CoA + Acetyl-CoA => (S)-3-Hydroxy-3-methylglutaryl-CoA. (S)-3-Hydroxy-3-methylglutaryl-CoA + CoA <=> Acetyl-CoA + H2O + Acetoacetyl-CoA (R01978, EC 2.3.3.10). Catalysed by hydroxymethylglutaryl-CoA synthase: MBMB1_0744.
Step 3: (S)-3-Hydroxy-3-methylglutaryl-CoA => (R)-Mevalonate. (R)-Mevalonate + CoA + 2 NADP+ <=> (S)-3-Hydroxy-3-methylglutaryl-CoA + 2 NADPH + 2 H+ (R02082, EC 1.1.1.34). Catalysed by hydroxymethylglutaryl-CoA reductase (NADPH): hmgA (MBMB1_1357).
Step 4: (R)-Mevalonate => (R)-5-Phosphomevalonate. ATP + (R)-Mevalonate <=> ADP + (R)-5-Phosphomevalonate (R02245, EC 2.7.1.36). Catalysed by mevalonate kinase: mvk (MBMB1_0811).
Step 5: (R)-5-Phosphomevalonate => trans-Anhydromevalonate 5-phosphate. (R)-5-Phosphomevalonate <=> trans-Anhydromevalonate 5-phosphate + H2O (R12894, EC 4.2.1.182). Catalysed by phosphomecalonate degydratase small subunit: MBMB1_0075; phosphomecalonate degydratase large subunit: MBMB1_2037.
Step 6: trans-Anhydromevalonate 5-phosphate => Isopentenyl phosphate. trans-Anhydromevalonate 5-phosphate <=> Isopentenyl phosphate + CO2 (R12895, EC 4.1.1.126). Catalysed by flavin prenyltransferase: MBMB1_0919; anhydromevalonate phosphate decarboxylase: MBMB1_1946.
Step 7: From the product of step 3: (R)-Mevalonate => (R)-Mevalonate 3-phosphate. Reaction R10779. No gene is listed for this step.
Step 8: (R)-Mevalonate 3-phosphate => (R)-Mevalonate 3,5-bisphosphate. Reaction R10780. No gene is listed for this step.
Step 9: (R)-Mevalonate 3,5-bisphosphate => Isopentenyl phosphate. Reaction R10781. No gene is listed for this step.
Step 10: Isopentenyl phosphate => Isopentenyl diphosphate. ATP + Isopentenyl phosphate <=> ADP + Isopentenyl diphosphate (R10093, EC 2.7.4.26). Catalysed by isopentenyl phosphate kinase: MBMB1_0812.
Step 11: Isopentenyl diphosphate <=> Dimethylallyl diphosphate (R01123, EC 5.3.3.2). Catalysed by isopentenyl-diphosphate Delta-isomerase: fni (MBMB1_0813).

C10-C20 isoprenoid biosynthesis, bacteria (module M00364, complete in this genome):
Step 1: Dimethylallyl diphosphate + Isopentenyl diphosphate => Geranyl diphosphate. Dimethylallyl diphosphate + Isopentenyl diphosphate <=> Diphosphate + Geranyl diphosphate (R01658, EC 2.5.1.1). Catalysed by geranylgeranyl diphosphate synthase, type I: idsA (MBMB1_0815).
Step 2: Geranyl diphosphate + Isopentenyl diphosphate => trans,trans-Farnesyl diphosphate. Geranyl diphosphate + Isopentenyl diphosphate <=> Diphosphate + trans,trans-Farnesyl diphosphate (R02003, EC 2.5.1.10). Catalysed by geranylgeranyl diphosphate synthase, type I: idsA.
Step 3: trans,trans-Farnesyl diphosphate + Isopentenyl diphosphate => Geranylgeranyl diphosphate. trans,trans-Farnesyl diphosphate + Isopentenyl diphosphate <=> Diphosphate + Geranylgeranyl diphosphate (R02061, EC 2.5.1.29). Catalysed by geranylgeranyl diphosphate synthase, type I: idsA.

Further reactions:
* Geranylgeranyl diphosphate => tritrans,heptacis-Undecaprenyl diphosphate. Geranylgeranyl diphosphate + 7 Isopentenyl diphosphate <=> 7 Diphosphate + tritrans,heptacis-Undecaprenyl diphosphate (R09730, EC 2.5.1.89). Catalysed by tritrans,polycis-undecaprenyl-diphosphate synthase [geranylgeranyl-diphosphate specific]: uppS (MBMB1_0608).

Modules complete in this genome:
* C10-C20 isoprenoid biosynthesis, bacteria (M00364)
* C10-C20 isoprenoid biosynthesis, archaea (M00365)
* C5 isoprenoid biosynthesis, mevalonate pathway, archaea (M00849)
